Glycine, serine and threonine metabolism - Bartonella sp. WD16.2
KEGG pathway barw00260
Organism: Bartonella sp. WD16.2 (Prokaryotes > Bacteria > Alphaproteobacteria > Bartonella)
Derived from the reference map by orthology, which does not show that the pathway is active here.
Class: Metabolism > Amino acid metabolism

[Threonine biosynthesis, aspartate => homoserine => threonine (module M00018, complete in this genome)]
Step 1: L-Aspartate => 4-Phospho-L-aspartate. ATP + L-Aspartate <=> ADP + 4-Phospho-L-aspartate (R00480, EC 2.7.2.4). Catalysed by aspartate kinase: BWD162_002180.
Step 2: 4-Phospho-L-aspartate => L-Aspartate 4-semialdehyde. L-Aspartate 4-semialdehyde + Orthophosphate + NADP+ <=> 4-Phospho-L-aspartate + NADPH + H+ (R02291, EC 1.2.1.11). Catalysed by aspartate-semialdehyde dehydrogenase: BWD162_010430.
Step 3: L-Aspartate 4-semialdehyde <=> L-Homoserine. L-Homoserine + NAD+ <=> L-Aspartate 4-semialdehyde + NADH + H+ (R01773, EC 1.1.1.3). Catalysed by homoserine dehydrogenase: BWD162_007650. Alternatively: L-Homoserine + NADP+ <=> L-Aspartate 4-semialdehyde + NADPH + H+ (R01775, EC 1.1.1.3). Catalysed by homoserine dehydrogenase: BWD162_007650.
Step 4: L-Homoserine => O-Phospho-L-homoserine. ATP + L-Homoserine <=> ADP + O-Phospho-L-homoserine (R01771, EC 2.7.1.39). Catalysed by homoserine kinase type II: BWD162_002570.
Step 5: O-Phospho-L-homoserine => L-Threonine. O-Phospho-L-homoserine + H2O <=> L-Threonine + Orthophosphate (R01466, EC 4.2.3.1). Catalysed by threonine synthase: BWD162_002640.

[Glycine cleavage system (module M00621, complete in this genome)]
Step 1: Glycine + Lipoylprotein <=> [Protein]-S8-aminomethyldihydrolipoyllysine + CO2 (R03425, EC 1.4.4.2). Catalysed by glycine cleavage system P protein (glycine dehydrogenase): BWD162_010380.
Step 2: [Protein]-S8-aminomethyldihydrolipoyllysine + Tetrahydrofolate <=> Dihydrolipoylprotein + 5,10-Methylenetetrahydrofolate + Ammonia (R04125, EC 2.1.2.10). Catalysed by glycine cleavage system T protein (aminomethyltransferase): BWD162_010400.
Step 3: Dihydrolipoylprotein => Lipoylprotein. Dihydrolipoylprotein + NAD+ <=> Lipoylprotein + NADH + H+ (R03815, EC 1.8.1.4). Catalysed by dihydrolipoyl dehydrogenase: BWD162_014550, BWD162_003870.
Step 4: From the substrate of step 2: Glycine + Tetrahydrofolate => Ammonia + 5,10-Methylenetetrahydrofolate. Glycine + Tetrahydrofolate + NAD+ <=> 5,10-Methylenetetrahydrofolate + Ammonia + CO2 + NADH + H+ (R01221, EC 1.4.1.27). Catalysed by glycine cleavage system P protein (glycine dehydrogenase): BWD162_010380; dihydrolipoyl dehydrogenase: BWD162_014550, BWD162_003870; glycine cleavage system T protein (aminomethyltransferase): BWD162_010400; glycine cleavage system H protein: BWD162_010390.

[Further reactions]
* Glycine <=> L-Serine. 5,10-Methylenetetrahydrofolate + Glycine + H2O <=> Tetrahydrofolate + L-Serine (R00945, EC 2.1.2.1). Catalysed by glycine hydroxymethyltransferase: BWD162_004830.
* L-Serine => Pyruvate. L-Serine <=> Pyruvate + Ammonia (R00220, EC 4.3.1.17, 4.3.1.19). Catalysed by L-serine dehydratase: BWD162_004220; threonine dehydratase: BWD162_008680.
* 3-Phosphonooxypyruvate <=> O-Phospho-L-serine. O-Phospho-L-serine + 2-Oxoglutarate <=> 3-Phosphonooxypyruvate + L-Glutamate (R04173, EC 2.6.1.52). Catalysed by phosphoserine aminotransferase: BWD162_001200.
* L-Threonine => 2-Oxobutanoate. L-Threonine <=> 2-Oxobutanoate + Ammonia (R00996, EC 4.3.1.19). Catalysed by threonine dehydratase: BWD162_008680.
* L-Serine => Phosphatidylserine. CDP-diacylglycerol + L-Serine <=> CMP + Phosphatidylserine (R01800, EC 2.7.8.8). Catalysed by CDP-diacylglycerol---serine O-phosphatidyltransferase: BWD162_003330.
* 2-Phospho-D-glycerate <=> 3-Phospho-D-glycerate (R01518, EC 5.4.2.11). Catalysed by 2,3-bisphosphoglycerate-dependent phosphoglycerate mutase: BWD162_010190.

[Modules complete in this genome]
* Threonine biosynthesis, aspartate => homoserine => threonine (M00018)
* Glycine cleavage system (M00621)
